One subsystem of SRR9220606.asm1 (Gibbons-Lab/2021_microbiome_course_data), a genome-scale metabolic model of an organism or community that the file does not name: 58 reactions and 108 genes.
The model file names no subsystems; reactions are grouped by the subsystem or pathway that their identifiers have in BiGG, VMH, KEGG or MetaCyc, so a group may be only a fragment of its pathway.

- ADP [cytosol] + 4 H+ [periplasm] + Phosphate [cytosol] ⇌ ATP [cytosol] + H2O [cytosol] + 3 H+ [cytosol]. ATP synthase (four protons for one ATP) (periplasm) (EC 3.6.3.14), encoded by (k141_832_250 and k141_832_251 and k141_832_252 and k141_832_253 and k141_832_254 and k141_832_255 and k141_832_256 and k141_832_257) or (k141_832_250 and k141_832_251 and k141_832_252 and k141_832_253 and k141_832_254 and k141_832_255 and k141_832_256 and k141_832_257 and k141_832_258).
- ATP [cytosol] + Calcium [extracellular space] + H2O [cytosol] → ADP [cytosol] + Calcium [cytosol] + H+ [cytosol] + Phosphate [cytosol]. Calcium transport via ABC system (EC 3.6.3.8), encoded by k141_576_56 or k141_949_435.
- 2 Ferrocytochrome c C42H53FeN8O6S2 + 0.5 O2 → 2 Ferricytochrome c C42H52FeN8O6S2 + H2O in the cytosol. CYO1b, encoded by k141_576_208 and k141_576_209.
- 2 H+ [cytosol] + 0.5 O2 [cytosol] + Ubiquinol-8 [cytosol] → H2O [cytosol] + 2 H+ [extracellular space] + Ubiquinone-8 [cytosol]. Cytochrome oxidase bd (ubiquinol-8: 2 protons), encoded by (k141_12_43 and k141_949_589) or (k141_12_43 and k141_12_44 and k141_576_207 and k141_576_208 and k141_576_209 and k141_576_210 and k141_576_211) or (k141_576_207 and k141_576_208 and k141_576_209 and k141_576_210 and k141_576_211 and k141_601_33 and k141_61_28).
- 2 H+ [cytosol] + 0.5 O2 [cytosol] + Ubiquinol-8 [cytosol] → H2O [cytosol] + 2 H+ [periplasm] + Ubiquinone-8 [cytosol]. Cytochrome oxidase bd (ubiquinol-8: 2 protons) (periplasm), encoded by (k141_12_43 and k141_12_44) or (k141_601_32 and k141_61_29) or (k141_12_42 and k141_12_43 and k141_12_44).
- 4 H+ [cytosol] + 0.5 O2 [cytosol] + Ubiquinol-8 [cytosol] → H2O [cytosol] + 4 H+ [periplasm] + Ubiquinone-8 [cytosol]. Cytochrome oxidase bo3 (ubiquinol-8: 4 protons) (periplasm), encoded by k141_576_207 and k141_576_208 and k141_576_209 and k141_576_210.
- 2 Ferrocytochrome c C42H53FeN8O6S2 [cytosol] + 2 H+ [cytosol] + 0.5 O2 [cytosol] → 2 Ferricytochrome c C42H52FeN8O6S2 [cytosol] + H2O [cytosol] + 2 H+ [periplasm]. Cytochrome c oxidase aa3  2 protons1 electron    periplasm, encoded by k141_576_208 and k141_576_209.
- Formate [periplasm] + 2 H+ [cytosol] + Ubiquinone-8 [cytosol] → CO2 [periplasm] + H+ [periplasm] + Ubiquinol-8 [cytosol]. Formate dehydrogenase (quinone-8) (periplasm), encoded by (k141_247_71 and k141_247_72) or (k141_247_70 and k141_247_71 and k141_247_72) or (k141_247_71 and k141_247_72 and k141_61_85) or (k141_61_85 and k141_61_86 and k141_61_87).
- Formate [periplasm] + 2 H+ [cytosol] + Ubiquinone-8 [cytosol] → CO2 [cytosol] + H+ [periplasm] + Ubiquinol-8 [cytosol]. Formate dehydrogenase (quinone-8) (periplasm) (EC 1.2.2.1), encoded by (k141_247_70 and k141_247_71 and k141_247_72) or (k141_61_85 and k141_61_86 and k141_61_87).
- Glycerol 3-phosphate + Ubiquinone-8 → Dihydroxyacetone phosphate + Ubiquinol-8 in the cytosol. Glycerol-3-phosphate dehydrogenase (ubiquinone-8), encoded by k141_249_73 or (k141_949_199 and k141_949_200) or (k141_949_199 and k141_949_200 and k141_949_201).
- D-Glucose [periplasm] + H2O [periplasm] + Ubiquinone-8 [cytosol] → D-Gluconate [periplasm] + H+ [periplasm] + Ubiquinol-8 [cytosol]. Glucose dehydrogenase (ubiquinone-8 as acceptor) (periplasm), encoded by k141_1001_60 or k141_345_74.
- Hydrogen [cytosol] + 2 H+ [cytosol] + Ubiquinone-8 [cytosol] → 2 H+ [periplasm] + Ubiquinol-8 [cytosol]. Hydrogenase (ubiquinone-8: 2 protons) (periplasm), encoded by k141_949_597 or (k141_601_153 and k141_601_154 and k141_601_155 and k141_601_156 and k141_601_157 and k141_601_158).
- D-Lactate + Ubiquinone-8 → Pyruvate + Ubiquinol-8 in the cytosol. D-lactate dehydrogenase, encoded by k141_814_273 or k141_949_330.
- H2O + Pyruvate + Ubiquinone-8 → Acetate + CO2 + Ubiquinol-8 in the cytosol. Pyruvate oxidase, encoded by k141_949_573.
- L-Lactate + Ubiquinone-8 → Pyruvate + Ubiquinol-8 in the cytosol. L-Lactate dehydrogenase (ubiquinone) (EC 1.1.2.3), encoded by k141_385_13.
- 4 H+ [cytosol] + NADH [cytosol] + Ubiquinone-8 [cytosol] → 3 H+ [periplasm] + NAD+ [cytosol] + Ubiquinol-8 [cytosol]. NADH dehydrogenase (ubiquinone-8 & 3 protons) (periplasm) (EC 1.6.5.3), encoded by (k141_949_169 and k141_949_170 and k141_949_171 and k141_949_172 and k141_949_173 and k141_949_175 and k141_949_176 and k141_949_177 and k141_949_178 and k141_949_179 and k141_949_180) or (k141_949_169 and k141_949_170 and k141_949_171 and k141_949_172 and k141_949_173 and k141_949_174 and k141_949_175 and k141_949_176 and k141_949_177 and k141_949_178 and k141_949_179 and k141_949_180 and k141_949_181).
- H+ + NADH + Ubiquinone-8 → NAD+ + Ubiquinol-8 in the cytosol. NADH dehydrogenase (ubiquinone-8 ), encoded by k141_345_152 or k141_534_89 or k141_814_88 or k141_832_240 or k141_949_181 or k141_965_12 or (k141_61_91 and k141_949_169 and k141_949_170 and k141_949_171 and k141_949_172 and k141_949_173 and k141_949_174 and k141_949_175 and k141_949_176 and k141_949_177 and k141_949_178 and k141_949_179 and k141_949_180 and k141_949_181) or (k141_814_88 and k141_949_169 and k141_949_170 and k141_949_171 and k141_949_172 and k141_949_173 and k141_949_174 and k141_949_175 and k141_949_176 and k141_949_177 and k141_949_178 and k141_949_179 and k141_949_180 and k141_949_181).
- H+ + NADPH + Ubiquinone-8 → NADP+ + Ubiquinol-8 in the cytosol. NADPH Quinone Reductase (Ubiquinone-8), encoded by k141_534_8 or k141_770_11.
- NAD+ + NADPH → NADH + NADP+ in the cytosol. NAD transhydrogenase (EC 1.6.1.1, 1.6.1.2, 1.6.1.3), encoded by k141_247_6 or k141_711_81 or (k141_711_81 and k141_711_82).
- 2 H+ [cytosol] + Nitrate [cytosol] + Ubiquinol-8 [cytosol] → H2O [cytosol] + 2 H+ [extracellular space] + Nitrite [cytosol] + Ubiquinone-8 [cytosol]. Nitrate reductase (Ubiquinol-8), encoded by k141_61_78 or (k141_449_35 and k141_61_77 and k141_61_78).
- 5 H+ + 3 NADH + Nitrite → 2 H2O + 3 NAD+ + Ammonium in the cytosol. Nitrite Reductase (NADH) (EC 1.7.1.15, 1.7.1.4), encoded by k141_449_26 or k141_524_36 or (k141_524_36 and k141_524_37).
- 2 H+ [cytosol] + Nitrate [cytosol] + Ubiquinol-8 [cytosol] → H2O [cytosol] + 2 H+ [periplasm] + Nitrite [cytosol] + Ubiquinone-8 [cytosol]. Nitrate reductase (Ubiquinol-8) (periplasm), encoded by (k141_449_32 and k141_449_33 and k141_449_34 and k141_449_35) or (k141_61_75 and k141_61_76 and k141_61_77 and k141_61_78).
- ATP + Phosphate → ADP + Diphosphate in the cytosol. Polyphosphate kinase, encoded by k141_575_14.
- ATP + Diphosphate → ADP + Inorganic triphosphate in the cytosol. Polyphosphate kinase, encoded by k141_575_14.
- 2 O2 + Ubiquinol-8 → 2 H+ + 2 Superoxide anion + Ubiquinone-8 in the cytosol. Quinol monooxygenase (Ubiquinol-8), encoded by k141_534_7.
- FADH2 + Ubiquinone-8 → FAD + Ubiquinol-8 in the cytosol. Succinate dehyrdogenase, encoded by k141_12_52 and k141_12_53 and k141_12_54 and k141_12_55.
- Ubiquinone-8 + Succinate → Fumarate + Ubiquinol-8 in the cytosol. Succinate dehydrogenase (irreversible), encoded by (k141_12_52 and k141_12_53) or (k141_12_52 and k141_12_53 and k141_12_55) or (k141_12_52 and k141_12_53 and k141_12_54 and k141_12_55).
- Ubiquinol-8 [cytosol] + Tetrathionate [periplasm] → 2 H+ [periplasm] + Ubiquinone-8 [cytosol] + 2 Thiosulfate [periplasm]. Tetrathionate Dehydrogenase ubiquinone 8  periplasm, encoded by k141_575_48.
- 2 H+ [periplasm] + Menaquinol 8 [cytosol] + Thiosulfate [periplasm] → Hydrogen sulfide [periplasm] + 2 H+ [cytosol] + Menaquinone 8 [cytosol] + Sulfite [periplasm]. Thiosulfate Dehydrogenase menaquinone 8  periplasm, encoded by k141_61_324.
- Formate [periplasm] + 2 H+ [cytosol] + Menaquinone 8 [cytosol] → CO2 [periplasm] + H+ [periplasm] + Menaquinol 8 [cytosol]. Formate Dehydrogenase (menaquinone-8) (periplasm), encoded by (k141_247_71 and k141_247_72) or (k141_247_70 and k141_247_71 and k141_247_72) or (k141_247_71 and k141_247_72 and k141_61_85) or (k141_61_85 and k141_61_86 and k141_61_87).
- 2 H+ [cytosol] + Menaquinol 8 [cytosol] + 0.5 O2 [cytosol] → H2O [cytosol] + 2 H+ [periplasm] + Menaquinone 8 [cytosol]. Cytochrome oxidase bd (menaquinol-8: 2 protons) (periplasm), encoded by (k141_12_43 and k141_12_44) or (k141_12_43 and k141_12_44 and k141_949_588 and k141_949_589).
- Formate [periplasm] + 2 H+ [cytosol] + Menaquinone 8 [cytosol] → CO2 [cytosol] + H+ [periplasm] + Menaquinol 8 [cytosol]. Formate Dehydrogenase (menaquinone-8) (periplasm) (EC 1.2.2.1), encoded by (k141_247_70 and k141_247_71 and k141_247_72) or (k141_61_85 and k141_61_86 and k141_61_87).
- Dimethyl sulfoxide [periplasm] + Menaquinol 8 [cytosol] → Dimethyl sulfide [periplasm] + H2O [periplasm] + Menaquinone 8 [cytosol]. Dimethyl sulfoxide reductase (Menaquinol 8) (periplasm), encoded by k141_832_13 or (k141_61_325 and k141_711_127) or (k141_575_46 and k141_575_47 and k141_575_48) or (k141_61_324 and k141_711_127 and k141_949_597) or (k141_61_325 and k141_949_596 and k141_965_86).
- Glycerol 3-phosphate + Menaquinone 8 → Dihydroxyacetone phosphate + Menaquinol 8 in the cytosol. Glycerol-3-phosphate dehydrogenase (menaquinone-8), encoded by k141_249_73 or (k141_949_199 and k141_949_200) or (k141_949_199 and k141_949_200 and k141_949_201).
- 2 H+ [cytosol] + Menaquinol 8 [cytosol] + Nitrate [cytosol] → H2O [cytosol] + 2 H+ [extracellular space] + Menaquinone 8 [cytosol] + Nitrite [cytosol]. Nitrate reductase (Menaquinol-8), encoded by k141_449_27 or (k141_449_35 and k141_61_77 and k141_61_78).
- Hydrogen [cytosol] + 2 H+ [cytosol] + Menaquinone 8 [cytosol] → 2 H+ [periplasm] + Menaquinol 8 [cytosol]. Hydrogenase (menaquinone8: 2 protons) (periplasm), encoded by k141_949_597.
- 2 H+ [cytosol] + Menaquinol 8 [cytosol] + Nitrate [cytosol] → H2O [cytosol] + 2 H+ [periplasm] + Menaquinone 8 [cytosol] + Nitrite [cytosol]. Nitrate reductase (Menaquinol-8) (periplasm), encoded by (k141_449_32 and k141_61_77) or (k141_449_32 and k141_449_33 and k141_449_35) or (k141_449_32 and k141_449_33 and k141_449_34 and k141_449_35) or (k141_61_75 and k141_61_76 and k141_61_77 and k141_61_78).
- L-Lactate + Menaquinone 8 → Menaquinol 8 + Pyruvate in the cytosol. L-Lactate dehydrogenase (menaquinone) (EC 1.1.2.3), encoded by k141_385_13.
- Menaquinol 8 + 2 O2 → 2 H+ + Menaquinone 8 + 2 Superoxide anion in the cytosol. Quinol monooxygenase (menaquinol 8), encoded by k141_534_7.
- H+ + Menaquinone 8 + NADH → Menaquinol 8 + NAD+ in the cytosol. NADH dehydrogenase (menaquinone-8 & 0 protons), encoded by k141_345_152 or k141_814_88 or k141_832_240 or k141_965_12 or (k141_601_158 and k141_949_170 and k141_949_171 and k141_949_173 and k141_949_174 and k141_949_177 and k141_949_178 and k141_949_179 and k141_949_180 and k141_949_181) or (k141_61_91 and k141_949_169 and k141_949_170 and k141_949_171 and k141_949_172 and k141_949_173 and k141_949_174 and k141_949_175 and k141_949_176 and k141_949_177 and k141_949_178 and k141_949_179 and k141_949_180 and k141_949_181) or (k141_814_88 and k141_949_169 and k141_949_170 and k141_949_171 and k141_949_172 and k141_949_173 and k141_949_174 and k141_949_175 and k141_949_176 and k141_949_177 and k141_949_178 and k141_949_179 and k141_949_180 and k141_949_181).
- Menaquinol 8 [cytosol] + Tetrathionate [periplasm] → 2 H+ [periplasm] + Menaquinone 8 [cytosol] + 2 Thiosulfate [periplasm]. Tetrathionate Dehydrogenase menaquinone 8  periplasm, encoded by k141_575_48.
- 4 H+ [cytosol] + Menaquinone 8 [cytosol] + NADH [cytosol] → 3 H+ [periplasm] + Menaquinol 8 [cytosol] + NAD+ [cytosol]. NADH dehydrogenase (menaquinone-8 & 3 protons) (periplasm) (EC 1.6.5.3), encoded by (k141_949_169 and k141_949_170 and k141_949_171 and k141_949_172 and k141_949_173 and k141_949_175 and k141_949_176 and k141_949_177 and k141_949_178 and k141_949_179 and k141_949_180) or (k141_949_169 and k141_949_170 and k141_949_171 and k141_949_172 and k141_949_173 and k141_949_174 and k141_949_175 and k141_949_176 and k141_949_177 and k141_949_178 and k141_949_179 and k141_949_180 and k141_949_181).
- H+ [periplasm] + Menaquinol 8 [cytosol] + Trimethylamine N-oxide [periplasm] → H2O [periplasm] + Menaquinone 8 [cytosol] + Trimethylamine [periplasm]. Trimethylamine N-oxide reductase (menaquinol 8) (periplasm), encoded by k141_832_13.
- H+ + Menaquinone 8 + NADPH → Menaquinol 8 + NADP+ in the cytosol. NADPH Quinone Reductase (Menaquinone-8), encoded by k141_534_8 or k141_965_12 or (k141_814_284 and k141_949_14).
- 2-Demethylmenaquinol 8 [cytosol] + 2 H+ [periplasm] + Thiosulfate [periplasm] → 2-Demethylmenaquinone 8 [cytosol] + Hydrogen sulfide [periplasm] + 2 H+ [cytosol] + Sulfite [periplasm]. Thiosulfate Dehydrogenase Demethylmenaquinol 8  periplasm, encoded by k141_61_324.
- 2-Demethylmenaquinone 8 + Glycerol 3-phosphate → 2-Demethylmenaquinol 8 + Dihydroxyacetone phosphate in the cytosol. Glycerol-3-phosphate dehydrogenase (demethylmenaquinone-8) (EC 1.1.99.5), encoded by (k141_949_199 and k141_949_200) or (k141_949_199 and k141_949_200 and k141_949_201).
- 2-Demethylmenaquinol 8 [cytosol] + Dimethyl sulfoxide [periplasm] → 2-Demethylmenaquinone 8 [cytosol] + Dimethyl sulfide [periplasm] + H2O [periplasm]. Dimethyl sulfoxide reductase (Demethylmenaquinol 8) (periplasm), encoded by k141_832_13 or (k141_61_325 and k141_711_127) or (k141_575_46 and k141_575_47 and k141_575_48) or (k141_61_325 and k141_949_596 and k141_965_86).
- 2-Demethylmenaquinone 8 [cytosol] + Hydrogen [cytosol] + 2 H+ [cytosol] → 2-Demethylmenaquinol 8 [cytosol] + 2 H+ [periplasm]. Hydrogenase (Demethylmenaquinone-8: 2 protons) (periplasm) (EC 1.18.99.1), encoded by k141_949_597.
- 2-Demethylmenaquinol 8 [cytosol] + Tetrathionate [periplasm] → 2-Demethylmenaquinone 8 [cytosol] + 2 H+ [periplasm] + 2 Thiosulfate [periplasm]. Tetrathionate Dehydrogenase Demethylmenaquinol 8 periplasm, encoded by k141_575_48.
- 2-Demethylmenaquinone 8 [cytosol] + 4 H+ [cytosol] + NADH [cytosol] → 2-Demethylmenaquinol 8 [cytosol] + 3 H+ [periplasm] + NAD+ [cytosol]. NADH dehydrogenase (demethylmenaquinone-8 & 3 protons) (periplasm) (EC 1.6.5.3), encoded by (k141_949_169 and k141_949_170 and k141_949_171 and k141_949_172 and k141_949_173 and k141_949_175 and k141_949_176 and k141_949_177 and k141_949_178 and k141_949_179 and k141_949_180) or (k141_949_169 and k141_949_170 and k141_949_171 and k141_949_172 and k141_949_173 and k141_949_174 and k141_949_175 and k141_949_176 and k141_949_177 and k141_949_178 and k141_949_179 and k141_949_180 and k141_949_181).
- 2-Demethylmenaquinol 8 [cytosol] + H+ [periplasm] + Trimethylamine N-oxide [periplasm] → 2-Demethylmenaquinone 8 [cytosol] + H2O [periplasm] + Trimethylamine [periplasm]. Trimethylamine N-oxide reductase (demethylmenaquinol 8) (periplasm), encoded by k141_832_13.
- 2-Demethylmenaquinone 8 + H+ + NADH → 2-Demethylmenaquinol 8 + NAD+ in the cytosol. NADH dehydrogenase (demethylmenaquinone-8 & 0 protons), encoded by k141_345_152 or k141_814_88 or k141_832_240 or k141_965_12 or (k141_601_158 and k141_949_170 and k141_949_171 and k141_949_173 and k141_949_174 and k141_949_177 and k141_949_178 and k141_949_179 and k141_949_180 and k141_949_181) or (k141_61_91 and k141_949_169 and k141_949_170 and k141_949_171 and k141_949_172 and k141_949_173 and k141_949_174 and k141_949_175 and k141_949_176 and k141_949_177 and k141_949_178 and k141_949_179 and k141_949_180 and k141_949_181) or (k141_814_88 and k141_949_169 and k141_949_170 and k141_949_171 and k141_949_172 and k141_949_173 and k141_949_174 and k141_949_175 and k141_949_176 and k141_949_177 and k141_949_178 and k141_949_179 and k141_949_180 and k141_949_181).
- 2-Demethylmenaquinone 8 + H+ + NADPH → 2-Demethylmenaquinol 8 + NADP+ in the cytosol. NADPH Quinone Reductase (2-Demethylmenaquinone-8), encoded by k141_534_8.
- 2 H+ [periplasm] + Ubiquinol-8 [cytosol] + Thiosulfate [periplasm] → Hydrogen sulfide [periplasm] + 2 H+ [cytosol] + Ubiquinone-8 [cytosol] + Sulfite [periplasm]. Thiosulfate Dehydrogenase ubiquinone 8  periplasm, encoded by k141_61_324.
- 2 H+ [extracellular space] + NADH [cytosol] + NADP+ [cytosol] → 2 H+ [cytosol] + NAD+ [cytosol] + NADPH [cytosol]. NAD(P) transhydrogenase (EC 1.6.1.1), encoded by k141_247_6.
- 2 H+ [periplasm] + NADH [cytosol] + NADP+ [cytosol] → 2 H+ [cytosol] + NAD+ [cytosol] + NADPH [cytosol]. NAD(P) transhydrogenase (periplasm) (EC 1.6.1.1), encoded by k141_247_6 or (k141_711_81 and k141_711_82).
- H+ + NADPH + Oxidized thioredoxin → NADP+ + Reduced thioredoxin in the cytosol. Thioredoxin reductase (NADPH) (EC 1.6.4.5, 1.8.1.9), encoded by k141_389_2 or k141_575_103 or k141_576_106 or k141_598_14 or k141_770_70 or k141_832_72 or k141_949_590 or (k141_389_2 and k141_598_14) or (k141_389_2 and k141_949_590) or (k141_575_103 and k141_949_590) or (k141_598_14 and k141_832_72) or (k141_832_72 and k141_949_590).
- Ubiquinol-8 [cytosol] + Trithionate [extracellular space] → 4 H+ [cytosol] + Ubiquinone-8 [cytosol] + Sulfite [extracellular space] + Thiosulfate [extracellular space]. Trithionate Reductase, encoded by k141_575_48.

Subsystem: Oxidative Phosphorylation